Path2Models BMID000000140609: Phenylalanine metabolism
Organism: Corynebacterium kroppenstedtii (strain DSM 44385 / CCUG 35717)
15 reactions and 20 genes.
The model assigns no subsystems; reactions are grouped by the KEGG pathway of their KEGG reaction, so a group may be only a fragment of its pathway. Arrows are two-way because the pipeline did not curate directions.

- CO(2) + (2-hydroxyphenyl)acetate <-> keto-phenylpyruvate + dioxygen in the intracellular. Phenylpyruvate:oxygen oxidoreductase (hydroxylating,decarboxylating) (EC 1.13.11.27), encoded by CKROP_RS09010.
- H2O + dioxygen + L-phenylalanine <-> NH4(+) + keto-phenylpyruvate + hydrogen peroxide in the intracellular. L-Phenylalanine:oxygen oxidoreductase (deaminating) (EC 1.4.3.2), encoded by CKROP_RS00950 or CKROP_RS03350 or CKROP_RS03865.
- H2O + NAD(+) + L-phenylalanine <-> H(+) + NADH(2-) + NH4(+) + keto-phenylpyruvate in the intracellular. L-phenylalanine:NAD+ oxidoreductase (deaminating) (EC 1.4.1.20, 1.4.1.9), encoded by CKROP_RS00950 or CKROP_RS03350 or CKROP_RS03865.
- H(+) + NADH(2-) + 3-oxoadipyl-CoA(5-) <-> 3-hydroxyadipyl-CoA + NAD(+) in the intracellular. (S)-3-hydroxyacyl-CoA:NAD+ oxidoreductase (EC 1.1.1.157, 1.1.1.35), encoded by CKROP_RS06625 or CKROP_RS09730 or CKROP_RS01255 or MetaCyc_GI7D_258_MONOMER or MetaCyc_GI7D_1328_MONOMER or MetaCyc_GI7D_1950_MONOMER.
- H2O + 2,3-didehydroadipoyl-CoA <-> 3-hydroxyadipyl-CoA in the intracellular. (3S)-3-hydroxyacyl-CoA hydro-lyase (EC 4.2.1.17), encoded by CKROP_RS02215 or CKROP_RS01255.
- H(+) + NADH(2-) + acetyl-CoA(4-) <-> CoA + acetaldehyde + NAD(+) in the intracellular. acetaldehyde:NAD+ oxidoreductase (CoA-acetylating) (EC 1.2.1.10), encoded by MetaCyc_GI7D_143_MONOMER.
- 2-oxoglutarate + L-phenylalanine <-> keto-phenylpyruvate + L-glutamate in the intracellular. L-Phenylalanine:2-oxoglutarate aminotransferase (EC 2.6.1.1, 2.6.1.24, 2.6.1.42, 2.6.1.5, 2.6.1.57, 2.6.1.58, 2.6.1.60, 2.6.1.7, 2.6.1.9), encoded by CKROP_RS00950 or CKROP_RS03350 or CKROP_RS03865 or MetaCyc_GI7D_149_MONOMER or MetaCyc_GI7D_361_MONOMER or MetaCyc_GI7D_620_MONOMER or MetaCyc_GI7D_194_MONOMER.
- pyruvate + L-phenylalanine <-> keto-phenylpyruvate + L-alanine zwitterion in the intracellular. L-phenylalanine:pyruvate aminotransferase (EC 2.6.1.58), encoded by CKROP_RS00950 or CKROP_RS03350 or CKROP_RS03865.
- H2O + 2-(1,2-epoxy-1,2-dihydrophenyl)acetyl-CoA + NADP(+) <-> H(+) + dioxygen + phenylacetyl-CoA(4-) + NADPH in the intracellular. phenylacetyl-CoA:oxygen oxidoreductase (1,2-epoxidizing) (EC 1.14.13.149), no gene assigned.
- diphosphate(3-) + AMP + phenylacetyl-CoA(4-) <-> CoA + ATP + phenylacetate in the intracellular. Phenylacetate:CoA ligase (EC 6.2.1.-, 6.2.1.30), no gene assigned.
- benzoate + glycine <-> N-benzoylglycine + H2O in the intracellular. N-Benzoylglycine amidohydrolase (EC 3.5.1.32), encoded by CKROP_RS03925.
- oxepin-CoA <-> 2-(1,2-epoxy-1,2-dihydrophenyl)acetyl-CoA in the intracellular. 2-(1,2-epoxy-1,2-dihydrophenyl)acetyl-CoA isomerase (EC 5.3.3.18), encoded by CKROP_RS02830 or MetaCyc_GI7D_570_MONOMER.
- H2O + oxepin-CoA <-> 3-oxo-5,6-dehydrosuberyl-CoA semialdehyde in the intracellular. 2-oxepin-2(3H)-ylideneacetyl-CoA hydrolyase (EC 3.7.1.16), encoded by MetaCyc_GI7D_234_MONOMER.
- H2O + 3-oxo-5,6-dehydrosuberyl-CoA semialdehyde + NADP(+) <-> 2 H(+) + 3-oxo-5,6-dehydrosuberyl-CoA + NADPH in the intracellular. 3-oxo-5,6-dehydrosuberyl-CoA semialdehyde:NADP+ oxidoreductase (EC 1.17.1.7), encoded by MetaCyc_GI7D_234_MONOMER.
- CoA + 3-oxo-5,6-dehydrosuberyl-CoA <-> acetyl-CoA(4-) + 2,3-didehydroadipoyl-CoA in the intracellular. R09839, encoded by CKROP_RS02830.